One subsystem of SRR9275192.asm1 (Gibbons-Lab/2021_microbiome_course_data), a genome-scale metabolic model of an organism or community that the file does not name: 45 reactions and 39 genes.
The model file names no subsystems; reactions are grouped by the subsystem or pathway that their identifiers have in BiGG, VMH, KEGG or MetaCyc, so a group may be only a fragment of its pathway.

1. Copper (Cu+2) ABC transporter (periplasm), EC 3.6.3.4
   ATP [cytosol] + Copper [cytosol] + H2O [cytosol] -> ADP [cytosol] + Copper [periplasm] + H+ [cytosol] + Phosphate [cytosol]
   Genes: k141_27_68 or k141_33_4 or k141_50_49
   Rhea 10376, 10377; MetaNetX MNXR96950

2. Iron (II) transport via ABC system (periplasm)
   ATP [cytosol] + Fe2+ [periplasm] + H2O [cytosol] -> ADP [cytosol] + Fe2+ [cytosol] + H+ [cytosol] + Phosphate [cytosol]
   Genes: k141_32_2 or k141_52_160
   MetaNetX MNXR99504

3. Iron (II) transport in via proton symport (periplasm)
   Fe2+ [periplasm] + H+ [periplasm] -> Fe2+ [cytosol] + H+ [cytosol]
   Genes: k141_14_2
   Rhea 29579, 29580; MetaNetX MNXR99501

4. Iron transport from ferric-dicitrate via ABC system (periplasm)
   ATP [cytosol] + Fe(III)dicitrate [periplasm] + H2O [cytosol] -> ADP [cytosol] + 2 Citrate [cytosol] + Iron (Fe3+) [cytosol] + H+ [cytosol] + Phosphate [cytosol]
   Genes: k141_16_47 or k141_7_1
   MetaNetX MNXR99508

5. Iron (III) transport via ABC system (periplasm to cytoplasm), EC 3.6.3.30
   ATP [cytosol] + Iron (Fe3+) [periplasm] + H2O [cytosol] -> ADP [cytosol] + Iron (Fe3+) [cytosol] + H+ [cytosol] + Phosphate [cytosol]
   Genes: k141_63_9
   Rhea 12332, 12333; MetaNetX MNXR99525

6. Fe-enterobactin transport via ABC system (periplasm), EC 3.6.3.34
   ATP [cytosol] + Fe-enterobactin [periplasm] + H2O [cytosol] -> ADP [cytosol] + Fe-enterobactin [cytosol] + H+ [cytosol] + Phosphate [cytosol]
   MetaNetX MNXR99546

7. Fe-enterobactin reduction (Fe(III)-unloading)
   FADH2 + 2 Fe-enterobactin -> 2 Enterochelin + FAD + 2 Fe2+ + 2 H+  (cytosol)
   MetaNetX MNXR99543

8. Enterochelin transport (secretion periplasm)
   Enterochelin [periplasm] + H+ [periplasm] -> Enterochelin [extracellular space] + H+ [cytosol]
   MetaNetX MNXR99548

9. Hydrogen sulfide oxidation
   Hydrogen sulfide + 2 O2 -> 2 H+ + Sulfate  (cytosol)
   Genes: none (spontaneous)
   MetaNetX MNXR100493

10. Mercury (Hg+2) ABC transporter (periplasm)
   ATP [cytosol] + H2O [cytosol] + Mercury charged 2 [cytosol] -> ADP [cytosol] + H+ [cytosol] + Mercury charged 2 [periplasm] + Phosphate [cytosol]
   Genes: k141_33_4 or k141_50_49
   MetaNetX MNXR100623

11. Potassium ABC transporter (periplasm), EC 3.6.3.10, 3.6.3.12
   ATP [cytosol] + H2O [cytosol] + Potassium [periplasm] -> ADP [cytosol] + H+ [cytosol] + Potassium [cytosol] + Phosphate [cytosol]
   Genes: (k141_50_48 and k141_50_49 and k141_50_50) or (k141_50_47 and k141_50_48 and k141_50_49 and k141_50_50)
   Rhea 16777, 16778; MetaNetX MNXR100657

12. Potassium transport in via proton symport (periplasm)
   H+ [periplasm] + Potassium [periplasm] -> H+ [cytosol] + Potassium [cytosol]
   Genes: k141_30_51
   Rhea 28490, 28491; MetaNetX MNXR100951

13. Magnesium (Mg+2) ABC transporter (ubtake, periplasm), EC 3.6.3.2
   ATP [cytosol] + H2O [cytosol] + Magnesium [periplasm] -> ADP [cytosol] + H+ [cytosol] + Magnesium [cytosol] + Phosphate [cytosol]
   Genes: k141_28_42 or k141_54_107 or k141_8_7
   Rhea 10260, 10261; MetaNetX MNXR101505

14. Sodium proton antiporter (H:NA is 2) (periplasm)
   2 H+ [periplasm] + Sodium [cytosol] -> 2 H+ [cytosol] + Sodium [periplasm]
   Genes: k141_1_2
   Rhea 29251, 29252; MetaNetX MNXR101915

15. Ammonia reversible transport (periplasm)
   Ammonium [periplasm] <-> Ammonium [cytosol]
   Genes: k141_27_94 (can also be spontaneous)
   Rhea 28747, 28748; MetaNetX MNXR101950

16. O2 transport via diffusion (periplasm)
   O2 [periplasm] <-> O2 [cytosol]
   Genes: none (spontaneous)
   MetaNetX MNXR102090

17. Phosphate reversible transport via symport (periplasm)
   H+ [periplasm] + Phosphate [periplasm] -> H+ [cytosol] + Phosphate [cytosol]
   Genes: k141_47_31
   Rhea 29939, 29940; MetaNetX MNXR102872

18. Phosphate transport via ABC system (uptake, periplasm), EC 3.6.3.27
   ATP [cytosol] + H2O [cytosol] + Phosphate [periplasm] -> ADP [cytosol] + H+ [cytosol] + 2 Phosphate [cytosol]
   Genes: (k141_65_28 and k141_65_30) or (k141_65_28 and k141_65_29 and k141_65_30) or (k141_65_28 and k141_65_29 and k141_65_30 and k141_65_31)
   Rhea 24440, 24441; MetaNetX MNXR102870

19. Salmochelin S4 Fe III transport via ABC system periplasm
   ATP [cytosol] + H2O [cytosol] + Salmochelin-S4-Fe-III [periplasm] -> ADP [cytosol] + H+ [cytosol] + Phosphate [cytosol] + Salmochelin-S4-Fe-III [cytosol]
   MetaNetX MNXR104256

20. Salmochelin S4 Fe III reduction Fe III unloading
   FADH2 + 2 Salmochelin-S4-Fe-III -> FAD + 2 Fe2+ + 4 H+ + 2 Salmochelin-S4  (cytosol)
   MetaNetX MNXR104253

21. Salmochelin S4 transport secretion periplasm
   H+ [periplasm] + Salmochelin-S4 [periplasm] -> H+ [cytosol] + Salmochelin-S4 [extracellular space]
   MetaNetX MNXR104261

22. Selenite transport via diffusion, cytosol
   Selenite [extracellular space] <-> Selenite [cytosol]
   Rhea 34891, 34892; MetaNetX MNXR104325

23. Selenatenate transport via ABC system (periplasm)
   ATP [cytosol] + H2O [cytosol] + Selenate [periplasm] -> ADP [cytosol] + H+ [cytosol] + Phosphate [cytosol] + Selenate [cytosol]
   Genes: k141_52_160 or k141_52_20 or k141_63_9

24. SELt
   Selenate [extracellular space] <-> Selenate [cytosol]

25. Selenate transport via proton symport (periplasm)
   2 H+ [periplasm] + Selenate [periplasm] -> 2 H+ [cytosol] + Selenate [cytosol]
   Genes: k141_52_20
   MetaNetX MNXR104328

26. Selenite ABC transporter (periplasm)
   ATP [cytosol] + H2O [cytosol] + Selenite [periplasm] -> ADP [cytosol] + H+ [cytosol] + Phosphate [cytosol] + Selenite [cytosol]
   Genes: k141_52_20

27. Selenite transport via proton symport (periplasm)
   H+ [periplasm] + Selenite [periplasm] -> H+ [cytosol] + Selenite [cytosol]
   Genes: k141_52_20
   MetaNetX MNXR104445

28. Sulfate transport via ABC system (periplasm), EC 3.6.3.25
   ATP [cytosol] + H2O [cytosol] + Sulfate [periplasm] -> ADP [cytosol] + H+ [cytosol] + Phosphate [cytosol] + Sulfate [cytosol]
   Genes: k141_27_83 or k141_52_20 or k141_63_9
   Rhea 10192, 10193; MetaNetX MNXR104655

29. Thiosulfate transport via ABC system (periplasm), EC 3.6.3.25
   ATP [cytosol] + H2O [cytosol] + Thiosulfate [periplasm] -> ADP [cytosol] + H+ [cytosol] + Phosphate [cytosol] + Thiosulfate [cytosol]
   Genes: k141_52_20 or k141_63_9
   Rhea 29871, 29872; MetaNetX MNXR104964

30. Cadmium (Cd+2) ABC transporter (periplasm), EC 3.6.3.3, 3.6.3.46
   ATP [cytosol] + Cadmium [cytosol] + H2O [cytosol] -> ADP [cytosol] + Cadmium [periplasm] + H+ [cytosol] + Phosphate [cytosol]
   Genes: k141_27_68 or k141_33_4 or k141_50_49
   Rhea 12132, 12133; MetaNetX MNXR96495

31. Cadmium (+2) transport in via permease (no H+)
   Cadmium [periplasm] -> Cadmium [cytosol]
   Rhea 28707, 28708; MetaNetX MNXR96499

32. Cadmium (Cd+2) transport out via proton antiport (periplasm)
   Cadmium [cytosol] + H+ [periplasm] -> Cadmium [periplasm] + H+ [cytosol]
   Genes: k141_34_28
   Rhea 28739, 28740; MetaNetX MNXR96497

33. Chloride transport out via proton antiport (2:1) (periplasm)
   2 Chloride [cytosol] + H+ [periplasm] -> 2 Chloride [periplasm] + H+ [cytosol]
   Genes: k141_1_7 or k141_56_73
   Rhea 29567, 29568; MetaNetX MNXR96796

34. Chloride ion transport in via diffusion (periplasm)
   Chloride [periplasm] -> Chloride [cytosol]
   Genes: k141_56_73

35. Cobalt (Co+2) ABC transporter (periplasm)
   ATP [cytosol] + Co2+ [cytosol] + H2O [cytosol] -> ADP [cytosol] + Co2+ [periplasm] + H+ [cytosol] + Phosphate [cytosol]
   Genes: k141_33_4 or k141_50_49 or (k141_11_73 and k141_65_15)
   Rhea 32779, 32780; MetaNetX MNXR96819

36. Cobalt II transport via ABC system periplasm I
   ATP [cytosol] + Co2+ [periplasm] + H2O [cytosol] -> ADP [cytosol] + Co2+ [cytosol] + H+ [cytosol] + Phosphate [cytosol]
   Genes: k141_11_73 or k141_52_87 or (k141_11_73 and k141_65_15)
   Rhea 32779, 32780; MetaNetX MNXR96862

37. Cobalt (Co+2) transport out via proton antiport (periplasm)
   Co2+ [cytosol] + H+ [periplasm] -> Co2+ [periplasm] + H+ [cytosol]
   Genes: k141_34_28
   MetaNetX MNXR96820

38. Manganese (Mn+2) transport out via proton antiport (periplasm)
   H+ [periplasm] + Manganese [cytosol] -> H+ [cytosol] + Manganese [periplasm]
   Genes: k141_34_28
   MetaNetX MNXR101669

39. Manganese Mn2 transport via ABC system periplasm, EC 3.6.3.35
   ATP [cytosol] + H2O [cytosol] + Manganese [periplasm] -> ADP [cytosol] + H+ [cytosol] + Manganese [cytosol] + Phosphate [cytosol]
   Genes: k141_52_119 or k141_52_160 or (k141_52_159 and k141_52_160)
   Rhea 17365, 17366; MetaNetX MNXR101680

40. Nickle (Ni+2) ABC transporter (periplasm), EC 3.6.3.24
   ATP [cytosol] + H2O [cytosol] + Nickel [cytosol] -> ADP [cytosol] + H+ [cytosol] + Nickel [periplasm] + Phosphate [cytosol]
   Genes: k141_33_4 or k141_43_52 or k141_50_49
   Rhea 15557, 15558; MetaNetX MNXR101955

41. Nickel transport via ABC system (uptake, periplasm), EC 3.6.3.24
   ATP [cytosol] + H2O [cytosol] + Nickel [periplasm] -> ADP [cytosol] + H+ [cytosol] + Nickel [cytosol] + Phosphate [cytosol]
   Genes: k141_11_73 or k141_54_107 or k141_54_116 or (k141_11_73 and k141_65_15) or (k141_54_114 and k141_54_115) or (k141_43_50 and k141_47_51 and k141_54_114) or (k141_43_52 and k141_54_114 and k141_54_115) or (k141_47_51 and k141_54_114 and k141_54_115)
   Rhea 15557, 15558; MetaNetX MNXR101959

42. Nickle (Ni+2) transport out via proton antiport (periplasm)
   H+ [periplasm] + Nickel [cytosol] -> H+ [cytosol] + Nickel [periplasm]
   Genes: k141_34_28
   MetaNetX MNXR101956

43. Zinc (Zn+2) ABC transporter, efflux (periplasm), EC 3.6.3.5
   ATP [cytosol] + H2O [cytosol] + Zinc [cytosol] -> ADP [cytosol] + H+ [cytosol] + Phosphate [cytosol] + Zinc [periplasm]
   Genes: k141_27_68 or k141_33_4 or k141_50_49
   Rhea 20621, 20622; MetaNetX MNXR105277

44. Zinc (Zn+2) transport via ABC system (periplasm), EC 3.6.3.5
   ATP [cytosol] + H2O [cytosol] + Zinc [periplasm] -> ADP [cytosol] + H+ [cytosol] + Phosphate [cytosol] + Zinc [cytosol]
   Genes: k141_16_47 or k141_52_160 or k141_65_15 or k141_7_1 or (k141_52_159 and k141_52_160)
   Rhea 29795, 29796; MetaNetX MNXR105281

45. Zinc (Zn+2) transport out via proton antiport (periplasm)
   H+ [periplasm] + Zinc [cytosol] -> H+ [cytosol] + Zinc [periplasm]
   Genes: k141_34_28
   Rhea 28839, 28840; MetaNetX MNXR105278

Genes: k141_27_68, k141_33_4, k141_50_49, k141_34_28, k141_1_7, k141_56_73, k141_11_73, k141_65_15, k141_52_87, k141_32_2, k141_52_160, k141_14_2, k141_16_47, k141_7_1, k141_63_9, k141_50_48, k141_50_50, k141_50_47, k141_30_51, k141_28_42, k141_54_107, k141_8_7, k141_52_119, k141_52_159, k141_1_2, k141_27_94, k141_43_52, k141_54_116, k141_54_114, k141_54_115, k141_43_50, k141_47_51, k141_47_31, k141_65_28, k141_65_30, k141_65_29, k141_65_31, k141_52_20, k141_27_83

Subsystem: Inorganic Ion Transport and Metabolism